Pathway: Porphyrin metabolism - Anaeromyxobacter dehalogenans 2CP-C
KEGG pathway ade00860
Organism: Anaeromyxobacter dehalogenans 2CP-C (Prokaryotes > Bacteria > Myxococcota > Anaeromyxobacter)
Derived from the reference map by orthology, which does not show that the pathway is active here.
Class: Metabolism > Metabolism of cofactors and vitamins

Porphyrins are a group of chemical compounds with the backbone ring structure consisting of four linked pyrrole units. Metal complexes of porphyrins, as well as those of corrinoids with the one-carbon shorter ring structure, play important biological roles. They include iron-containing heme, magnesium-containing chlorophyll, nickel-containing coenzyme F430 and cobalt-containing cobamide (such as vitamin B12 coenzyme) as shown in this map.

## Heme biosynthesis, plants and bacteria, glutamate => heme (module M00121, complete in this genome)
Step 1: L-Glutamate => L-Glutamyl-tRNA(Glu). tRNA(Glu) + L-Glutamate + ATP <=> L-Glutamyl-tRNA(Glu) + Diphosphate + AMP (R05578, EC 6.1.1.17). Catalysed by glutamyl-tRNA synthetase: Adeh_0295, Adeh_2597.
Step 2: L-Glutamyl-tRNA(Glu) => (S)-4-Amino-5-oxopentanoate. L-Glutamyl-tRNA(Glu) + NADPH + H+ <=> (S)-4-Amino-5-oxopentanoate + tRNA(Glu) + NADP+ (R04109, EC 1.2.1.70). Catalysed by glutamyl-tRNA reductase: Adeh_1994, Adeh_2493.
Step 3: (S)-4-Amino-5-oxopentanoate => 5-Aminolevulinate. 5-Aminolevulinate <=> (S)-4-Amino-5-oxopentanoate (R02272, EC 5.4.3.8). Catalysed by glutamate-1-semialdehyde 2,1-aminomutase: Adeh_4344.
Step 4: 5-Aminolevulinate => Porphobilinogen. 2 5-Aminolevulinate <=> Porphobilinogen + 2 H2O (R00036, EC 4.2.1.24). Catalysed by porphobilinogen synthase: Adeh_2452.
Step 5: Porphobilinogen => Hydroxymethylbilane. 4 Porphobilinogen + H2O <=> Hydroxymethylbilane + 4 Ammonia (R00084, EC 2.5.1.61). Catalysed by hydroxymethylbilane synthase: Adeh_2492.
Step 6: Hydroxymethylbilane => Uroporphyrinogen III. Hydroxymethylbilane <=> Uroporphyrinogen III + H2O (R03165, EC 4.2.1.75). Catalysed by uroporphyrinogen-III synthase: Adeh_2491.
Step 7: Uroporphyrinogen III => Coproporphyrinogen III. Uroporphyrinogen III <=> Coproporphyrinogen III + 4 CO2 (R03197, EC 4.1.1.37). Catalysed by uroporphyrinogen decarboxylase: Adeh_1088.
Step 8: Coproporphyrinogen III => Protoporphyrinogen IX. Coproporphyrinogen III + Oxygen <=> Protoporphyrinogen IX + 2 CO2 + 2 H2O (R03220, EC 1.3.3.3). Catalysed by coproporphyrinogen III oxidase: Adeh_2014. Alternatively: Coproporphyrinogen III + 2 S-Adenosyl-L-methionine <=> Protoporphyrinogen IX + 2 CO2 + 2 L-Methionine + 2 5'-Deoxyadenosine (R06895, EC 1.3.98.3). Catalysed by oxygen-independent coproporphyrinogen III oxidase: Adeh_1089.
Step 9: Protoporphyrinogen IX => Protoporphyrin. Protoporphyrinogen IX + 3 Oxygen <=> Protoporphyrin + 3 Hydrogen peroxide (R03222, EC 1.3.3.4). Catalysed by protoporphyrinogen/coproporphyrinogen III oxidase: Adeh_0584.
Step 10: Protoporphyrin => Heme. Protoporphyrin + Fe2+ <=> Heme + 2 H+ (R00310, EC 4.98.1.1). Catalysed by protoporphyrin/coproporphyrin ferrochelatase: Adeh_1090.

## Siroheme biosynthesis, glutamyl-tRNA => siroheme (module M00846, complete in this genome)
Step 1: L-Glutamyl-tRNA(Glu) => (S)-4-Amino-5-oxopentanoate. Reaction R04109 (Adeh_1994, Adeh_2493), as in step 2 of module M00121.
Step 2: (S)-4-Amino-5-oxopentanoate => 5-Aminolevulinate. Reaction R02272 (Adeh_4344), as in step 3 of module M00121.
Step 3: 5-Aminolevulinate => Porphobilinogen. Reaction R00036 (Adeh_2452), as in step 4 of module M00121.
Step 4: Porphobilinogen => Hydroxymethylbilane. Reaction R00084 (Adeh_2492), as in step 5 of module M00121.
Step 5: Hydroxymethylbilane => Uroporphyrinogen III. Reaction R03165 (Adeh_2491), as in step 6 of module M00121.
Step 6: Uroporphyrinogen III => Precorrin 2. 2 S-Adenosyl-L-methionine + Uroporphyrinogen III <=> 2 S-Adenosyl-L-homocysteine + Precorrin 2 (R03194, EC 2.1.1.107). Catalysed by uroporphyrin-III C-methyltransferase / precorrin-2 dehydrogenase / sirohydrochlorin ferrochelatase: Adeh_3154.
Step 7: Precorrin 2 => Sirohydrochlorin. Precorrin 2 + NAD+ <=> Sirohydrochlorin + NADH + H+ (R03947, EC 1.3.1.76). Catalysed by uroporphyrin-III C-methyltransferase / precorrin-2 dehydrogenase / sirohydrochlorin ferrochelatase: Adeh_3154.
Step 8: Sirohydrochlorin => Siroheme. Siroheme + 2 H+ <=> Fe2+ + Sirohydrochlorin (R02864, EC 4.99.1.4). Catalysed by uroporphyrin-III C-methyltransferase / precorrin-2 dehydrogenase / sirohydrochlorin ferrochelatase: Adeh_3154.

## Heme biosynthesis, bacteria, glutamyl-tRNA => coproporphyrin III => heme (module M00926, partly present)
Step 1: L-Glutamyl-tRNA(Glu) => (S)-4-Amino-5-oxopentanoate. Reaction R04109 (Adeh_1994, Adeh_2493), as in step 2 of module M00121.
Step 2: (S)-4-Amino-5-oxopentanoate => 5-Aminolevulinate. Reaction R02272 (Adeh_4344), as in step 3 of module M00121.
Step 3: 5-Aminolevulinate => Porphobilinogen. Reaction R00036 (Adeh_2452), as in step 4 of module M00121.
Step 4: Porphobilinogen => Hydroxymethylbilane. Reaction R00084 (Adeh_2492), as in step 5 of module M00121.
Step 5: Hydroxymethylbilane => Uroporphyrinogen III. Reaction R03165 (Adeh_2491), as in step 6 of module M00121.
Step 6: Uroporphyrinogen III => Coproporphyrinogen III. Reaction R03197 (Adeh_1088), as in step 7 of module M00121.
Step 7: Coproporphyrinogen III => Coproporphyrin III. Coproporphyrinogen III + 3 Oxygen <=> Coproporphyrin III + 3 Hydrogen peroxide (R04178, EC 1.3.3.15). Catalysed by protoporphyrinogen/coproporphyrinogen III oxidase: Adeh_0584.
Step 8: Coproporphyrin III => Fe-coproporphyrin III. Fe-coproporphyrin III + 2 H+ <=> Coproporphyrin III + Fe2+ (R11329, EC 4.99.1.9). Catalysed by protoporphyrin/coproporphyrin ferrochelatase: Adeh_1090.
Step 9: Fe-coproporphyrin III => Heme. Reaction R11522. No gene is listed for this step.

## Further reactions
- Cob(II)yrinate a,c diamide => Adenosyl cobyrinate a,c diamide. 2 ATP + 2 Cob(II)yrinate a,c diamide + [Reduced NADPH---hemoprotein reductase] <=> 2 Triphosphate + 2 Adenosyl cobyrinate a,c diamide + [Oxidized NADPH---hemoprotein reductase] (R12184, EC 2.5.1.17). Catalysed by cob(I)alamin adenosyltransferase: Adeh_3476.
- Cob(I)yrinate a,c diamide => Adenosyl cobyrinate a,c diamide. Cob(I)yrinate a,c diamide + ATP <=> Adenosyl cobyrinate a,c diamide + Triphosphate (R05220, EC 2.5.1.17). Catalysed by cob(I)alamin adenosyltransferase: Adeh_3476.
- Uroporphyrinogen I => Coproporphyrinogen I. Uroporphyrinogen I <=> Coproporphyrinogen I + 4 CO2 (R04972, EC 4.1.1.37). Catalysed by uroporphyrinogen decarboxylase: Adeh_1088.
- Fe2+ => Fe3+. Oxygen + 4 Fe2+ + 4 H+ <=> 4 Fe3+ + 2 H2O (R00078, EC 1.16.3.1). Catalysed by bacterioferritin: Adeh_0191.
- Heme => Heme O. Heme + H2O + trans,trans-Farnesyl diphosphate <=> Heme O + Diphosphate (R07411, EC 2.5.1.141). Catalysed by heme o synthase: Adeh_0901.
- Heme O => Heme A. Heme O + H2O + 2 Acceptor <=> Heme A + 2 Reduced acceptor (R07412, EC 1.17.99.9). Catalysed by heme a synthase: Adeh_0200.
- Heme => Biliverdin-IX-delta + Fe2+. Heme + 3 Reduced acceptor + 3 Oxygen <=> Biliverdin-IX-delta + CO + Fe2+ + 3 Acceptor + 3 H2O (R11816, EC 1.14.99.58). Catalysed by heme oxygenase (biliverdin-IX-beta and delta-forming): Adeh_0858.
- Heme => Biliverdin-IX-beta + Fe2+. Heme + 3 Reduced acceptor + 3 Oxygen <=> Biliverdin-IX-beta + CO + Fe2+ + 3 Acceptor + 3 H2O (R11817, EC 1.14.99.58). Catalysed by heme oxygenase (biliverdin-IX-beta and delta-forming): Adeh_0858.
- Cob(I)alamin => Cobamide coenzyme. ATP + Cob(I)alamin <=> Triphosphate + Cobamide coenzyme (R01492, EC 2.5.1.17). Catalysed by cob(I)alamin adenosyltransferase: Adeh_3476.
- Cobinamide => Adenosyl cobinamide. ATP + Cobinamide <=> Triphosphate + Adenosyl cobinamide (R07268, EC 2.5.1.17). Catalysed by cob(I)alamin adenosyltransferase: Adeh_3476.

## Modules complete in this genome
- Heme biosynthesis, plants and bacteria, glutamate => heme (M00121)
- Siroheme biosynthesis, glutamyl-tRNA => siroheme (M00846)
